One subsystem of MegaModel for ASV00410;seqs=51580;samples=142 from 2 members (ModelSEED/MicrobiomeNotebooks), a genome-scale metabolic model of an organism or community that the file does not name: 3 reactions and 1 gene.
The model file names no subsystems; reactions are grouped by the subsystem or pathway that their identifiers have in BiGG, VMH, KEGG or MetaCyc, so a group may be only a fragment of its pathway.

1. GTP 7, 8-8, 9-Dihydrolase, EC 3.5.4.16
   GTP + H2O → Formamidopyrimidine nucleoside triphosphate  (cytosol)
   Genes: g.24438.CDS.2052

2. 2-Amino-4-Hydroxy-6- (Erythro-1, 2, 3-Trihydroxypropyl) Dihydropteridine Triphosphate 7, 8-8, 9-Dihydrolase, EC 3.5.4.16
   7,8-dihydroneopterin 3-triphosphate(4-) + H2O → 2,5-Diamino-6-(5-triphosphoryl-3,4-trihydroxy-2-oxopentyl)- amino-4-oxopyrimidine  (cytosol)
   Genes: g.24438.CDS.2052

3. GTP 7, 8-8, 9-Dihydrolase, EC 3.5.4.16
   2,5-Diaminopyrimidine nucleoside triphosphate → 2,5-Diamino-6-(5-triphosphoryl-3,4-trihydroxy-2-oxopentyl)- amino-4-oxopyrimidine  (cytosol)
   Genes: g.24438.CDS.2052

Subsystem: TETRAHYDROBIOPTERIN METABOLISM